EMBL GEMs Dehalococcoides mccartyi CG5: Vitamins and Cofactor Biosynthesis
Organism: Dehalococcoides mccartyi CG5
3 reactions and 3 genes.
The model file names no subsystems; reactions are grouped by the subsystem or pathway that their identifiers have in BiGG, VMH, KEGG or MetaCyc, so a group may be only a fragment of its pathway.

1. Acyl Carrier Protein Synthase, EC 3.6.1.-
   Coenzyme A + H2O → 2 H+ + Pantetheine 4'-phosphate + Adenosine 3',5'-bisphosphate  (cytosol)
   Genes: WP_011308967.1

2. 2C-methyl-D-erythritol 2,4 cyclodiphosphate dehydratase
   2-C-methyl-D-erythritol 2,4-cyclodiphosphate + H+ + Ferredoxin (reduced form 4:2) → 1-hydroxy-2-methyl-2-(E)-butenyl 4-diphosphate + H2O + Ferredoxin (oxidized form 4:2)  (cytosol)
   Genes: WP_011308894.1

3. Phosphopantothenate-cysteine ligase, EC 6.3.2.5
   D-4'-Phosphopantothenate + CTP + L-Cysteine → N-((R)-4-Phosphopantothenoyl)-L-cysteine + CDP + H+ + Phosphate  (cytosol)
   Genes: WP_011308951.1